guanosine deoxyribonucleotides de novo biosynthesis II in an organism or community that the file does not name
Subsystem of GCA_025147485.1 (dienerlab/2026_strain_course), a genome-scale metabolic model of an organism or community that the file does not name. It holds 4 reactions and 1 gene.

1. Anaerobic Adenosine desoxribonucleotide-triphosphate reductase (rxn90013_c0), EC 1.1.98.6
   H+ + ATP + Formate => CO2 + H2O + dATP  (cytosol)
   Genes: CP102263_1_3180

2. Anaerobic Cytosine desoxribonucleotide-triphosphate reductase (rxn90014_c0), EC 1.1.98.6
   H+ + Formate + CTP => CO2 + H2O + dCTP  (cytosol)
   Genes: CP102263_1_3180

3. Anaerobic Guanine desoxribonucleotide-triphosphate reductase (rxn90015_c0), EC 1.1.98.6
   H+ + Formate + GTP => CO2 + H2O + dGTP  (cytosol)
   Genes: CP102263_1_3180

4. Anaerobic Uridine desoxribonucleotide-triphosphate reductase (rxn90016_c0), EC 1.1.98.6
   H+ + Formate + UTP => CO2 + H2O + dUTP  (cytosol)
   Genes: CP102263_1_3180